# Fatty acid metabolism - Listeria swaminathanii UTK S2-0008
KEGG pathway liwa01212
Organism: Listeria swaminathanii UTK S2-0008
Derived from the reference map by orthology, which does not show that the pathway is active here.
Only part of this genome's gene assignments is listed here.
Class: Pathway map

## Reactions
Acetyl-[acyl-carrier protein] + Malonyl-[acyl-carrier protein] => Acetoacetyl-[acp]. Acetyl-[acyl-carrier protein] + Malonyl-[acyl-carrier protein] <=> Acetoacetyl-[acp] + CO2 + Acyl-carrier protein (R04355, EC 2.3.1.179). Catalysed by 3-oxoacyl-[acyl-carrier-protein] synthase II: fabF (QJV29_011060).
Butyryl-[acp] + Malonyl-[acyl-carrier protein] => 3-Oxohexanoyl-[acp]. Butyryl-[acp] + Malonyl-[acyl-carrier protein] <=> 3-Oxohexanoyl-[acp] + CO2 + Acyl-carrier protein (R04952, EC 2.3.1.179). Catalysed by 3-oxoacyl-[acyl-carrier-protein] synthase II: fabF.
Hexanoyl-[acp] + Malonyl-[acyl-carrier protein] => 3-Oxooctanoyl-[acp]. Hexanoyl-[acp] + Malonyl-[acyl-carrier protein] <=> 3-Oxooctanoyl-[acp] + CO2 + Acyl-carrier protein (R04957, EC 2.3.1.179). Catalysed by 3-oxoacyl-[acyl-carrier-protein] synthase II: fabF.
Octanoyl-[acp] + Malonyl-[acyl-carrier protein] => 3-Oxodecanoyl-[acp]. Octanoyl-[acp] + Malonyl-[acyl-carrier protein] <=> 3-Oxodecanoyl-[acp] + CO2 + Acyl-carrier protein (R04960, EC 2.3.1.179). Catalysed by 3-oxoacyl-[acyl-carrier-protein] synthase II: fabF.
Decanoyl-[acp] + Malonyl-[acyl-carrier protein] => 3-Oxododecanoyl-[acp]. Decanoyl-[acp] + Malonyl-[acyl-carrier protein] <=> 3-Oxododecanoyl-[acp] + CO2 + Acyl-carrier protein (R04963, EC 2.3.1.179). Catalysed by 3-oxoacyl-[acyl-carrier-protein] synthase II: fabF.
Dodecanoyl-[acyl-carrier protein] + Malonyl-[acyl-carrier protein] => 3-Oxotetradecanoyl-[acp]. Dodecanoyl-[acyl-carrier protein] + Malonyl-[acyl-carrier protein] <=> 3-Oxotetradecanoyl-[acp] + CO2 + Acyl-carrier protein (R04726, EC 2.3.1.179). Catalysed by 3-oxoacyl-[acyl-carrier-protein] synthase II: fabF.
Tetradecanoyl-[acp] + Malonyl-[acyl-carrier protein] => 3-Oxohexadecanoyl-[acp]. Tetradecanoyl-[acp] + Malonyl-[acyl-carrier protein] <=> 3-Oxohexadecanoyl-[acp] + CO2 + Acyl-carrier protein (R04968, EC 2.3.1.179). Catalysed by 3-oxoacyl-[acyl-carrier-protein] synthase II: fabF.
Acetyl-CoA + Malonyl-[acyl-carrier protein] => Acetoacetyl-[acp]. Acetyl-CoA + Malonyl-[acyl-carrier protein] <=> Acetoacetyl-[acp] + CoA + CO2 (R10707, EC 2.3.1.180). Catalysed by 3-oxoacyl-[acyl-carrier-protein] synthase III: fabH (QJV29_011065).
Hexadecanoyl-[acp] => 3-Oxostearoyl-[acp]. Hexadecanoyl-[acp] + Malonyl-[acyl-carrier protein] <=> 3-Oxostearoyl-[acp] + Acyl-carrier protein + CO2 (R07762, EC 2.3.1.179). Catalysed by 3-oxoacyl-[acyl-carrier-protein] synthase II: fabF.
